Fatty acid oxidation in an organism or community that the file does not name
Subsystem of Automatically generated model for Zebrafish-Full-wt - Zebrafish-Full-wt (SimonLammmm/ad-pd-retinoid), a genome-scale metabolic model of an organism or community that the file does not name. It holds 10 reactions.
The model file names no subsystems; reactions are grouped by the subsystem or pathway that their identifiers have in BiGG, VMH, KEGG or MetaCyc, so a group may be only a fragment of its pathway.

reaction | equation | compartment | EC | gene rule | PMID
ACOAR5m: trans-Dodec-2-enoyl-CoA reductase [mitochondrial inner membrane] | NADP+ + Dodecanoyl-CoA (n-C12:0CoA) → NADPH + H+ + Trans-Dodec-2-enoyl-CoA | mitochondrial matrix | 1.3.1.38 | - | -
ECOAH5m: (S)-3-Hydroxydodecanoyl-CoA hydro-lyase [mitochondria] | (S)-3-Hydroxydodecanoyl-CoA ⇌ H2O + Trans-Dodec-2-enoyl-CoA | mitochondrial matrix | 4.2.1.17 | - | -
HACD6m: (S)-3-Hydroxytetradecanoyl-CoA:NAD+ oxidoreductase [mitochondria] | NAD+ + (S)-3-Hydroxytetradecanoyl-CoA ⇌ NADH + 3-Oxotetradecanoyl-CoA | mitochondrial matrix | 1.1.1.35, 1.1.1.211 | - | -
HACD5m: (S)-3-hydroxydodecanoyl-CoA:NAD+ oxidoreductase [mitochondria] | NAD+ + (S)-3-Hydroxydodecanoyl-CoA ⇌ NADH + H+ + 3-Oxododecanoyl-CoA | mitochondrial matrix | 1.1.1.35, 1.1.1.211 | - | -
HACD4m: (S)-hydroxydecanoyl-CoA:NAD+ oxidoreductase [mitochondria] | NAD+ + (S)-3-Hydroxydecanoyl-CoA ⇌ NADH + H+ + 3-Oxodecanoyl-CoA | mitochondrial matrix | 1.1.1.35, 1.1.1.211 | - | -
ECOAH4m: (S)-Hydroxydecanoyl-CoA hydro-lyase [mitochondria] | (S)-3-Hydroxydecanoyl-CoA ⇌ H2O + Trans-Dec-2-enoyl-CoA | mitochondrial matrix | 4.2.1.17 | - | -
ACOAR4m: trans-Dec-2-enoyl-CoA reductase [mitochondrial inner membrane] | NADPH + H+ + Trans-Dec-2-enoyl-CoA → NADP+ + Decanoyl-CoA (n-C10:0CoA) | mitochondrial matrix | 1.3.1.38 | - | -
FACOAE1839Z12Z15Z: acyl-CoA thioesterase family protein [cytosol] | H2O [cytoplasm] + Lnlncacoa c [membrane] → CoA [cytoplasm] + Linolenate [membrane] | several | 3.1.2.2 | - | -
C30CPT1: production of propionylcarnitine [cytosol] | Propanoyl-CoA + L-Carnitine → CoA + propionyl-carnitine | cytoplasm | - | - | -
FAOXC183803m: Beta oxidation of fatty acid [mitochondrial outer membrane] | 5 H2O [mitochondrial matrix] + 5 NAD+ [mitochondrial matrix] + 5 CoA [mitochondrial matrix] + 2 FAD [mitochondrial matrix] + Lnlncacoa c [membrane] → 5 NADH [mitochondrial matrix] + 5 Acetyl-CoA [mitochondrial matrix] + 5 H+ [mitochondrial matrix] + 2 FADH2 [mitochondrial matrix] + Octanoyl-CoA (n-C8:0CoA) [mitochondrial matrix] | several | 6.2.1.3 | - | -